Butanoate metabolism in an organism or community that the file does not name
Subsystem of bigg_universe (cdanielmachado/carveme), a genome-scale metabolic model of an organism or community that the file does not name. It holds 37 reactions.
The model file names no subsystems; reactions are grouped by the subsystem or pathway that their identifiers have in BiGG, VMH, KEGG or MetaCyc, so a group may be only a fragment of its pathway.

- (S)-2-Acetolactate + Oxidized electron acceptor <-> CO2 + Diacetyl + Reduced electron acceptor in the cytosol. A2DC, no gene assigned.
- R Acetoin + NAD+ <-> Diacetyl + H+ + NADH in the cytosol. Acetoin dehydrogenase (EC 1.1.1.303), no gene assigned.
- Diacetyl + NADH <-> R Acetoin + NAD+ in the cytosol. ACTD_1, no gene assigned.
- R Acetoin + NADP+ <-> Diacetyl + H+ + NADPH in the cytosol. Acetoin dehydrogenase, no gene assigned.
- Diacetyl + NADH <-> S-acetoin + NAD+ in the cytosol. SAOR, no gene assigned.
- Acetaldehyde + Acetyl-CoA + H+ + NADH <-> S-acetoin + CoA + NAD+ in the cytosol. AAAN, no gene assigned.
- R Acetoin <-> S-acetoin in the cytosol. ARSR, no gene assigned.
- R R 2 3 Butanediol + NAD+ <-> R Acetoin + H+ + NADH in the cytosol. R R  butanediol dehydrogenase (EC 1.1.1.4), no gene assigned.
- Butanoyl-CoA + FAD <-> Crotonoyl-CoA + FADH2 in the mitochondria. Acyl-CoA dehydrogenase (butanoyl-CoA), mitochondrial (EC 1.3.3.6, 1.3.8.1, 1.3.8.7, 1.3.99.-, 1.3.99.3), no gene assigned.
- Crotonoyl-CoA + H2O <-> (R)-3-Hydroxybutyryl-CoA in the mitochondria. 3-hydroxybutyryl-CoA dehydratase, mitochondrial (EC 4.2.1.55), no gene assigned.
- 2-Hydroxyglutarate + NAD+ <-> 2-Oxoglutarate + H+ + NADH in the mitochondria. Alpha ketoglutarate reductase; NAD dependent, no gene assigned.
- 2-Hydroxyglutarate + FAD <-> 2-Oxoglutarate + FADH2 in the mitochondria. Hydroxyglutarate dehydrogenase, ferrocytochrome c dependent, no gene assigned.
- 2-Hydroxyglutarate + FAD <-> 2-Oxoglutarate + FADH2 in the mitochondria. 2-Hydroxyglutarate:(acceptor) 2-oxidoreductase (EC 1.1.99.2), no gene assigned.
- Butanol + NADP+ <-> Butanal + H+ + NADPH in the cytosol. Alcohol dehydrogenase (butanol) NADP depnedent (EC 1.1.1.-, 1.1.1.1, 1.1.1.188, 1.1.1.2, 1.1.1.21), no gene assigned.
- Butanoyl-CoA + H+ + NADPH <-> Butanal + CoA + NADP+ in the cytosol. BNOCA, no gene assigned.
- Butanoyl-CoA + H+ + NADH <-> Butanal + CoA + NAD+ in the cytosol. Butyryl-coA reductase (NADH) (EC 1.2.1.10, 1.2.1.57, 1.2.1.87), no gene assigned.
- Butanal + H+ + NADH <-> 1-Butanol + NAD+ in the cytosol. Butanol synthase (EC 1.1.1.-), no gene assigned.
- Butanal + H+ + NADPH <-> 1-Butanol + NADP+ in the cytosol. Butanol synthase (NADPH) (EC 1.1.1.-, 1.1.1.1, 1.1.1.188, 1.1.1.2, 1.1.1.21), no gene assigned.
- 2-(alpha-Hydroxyethyl)thiamine diphosphate + Pyruvate <-> (S)-2-Acetolactate + Thiamine diphosphate in the chloroplast. 2-Acetolactate pyruvate-lyase (carboxylating), chloroplast (EC 2.2.1.6), no gene assigned.
- 2-(alpha-Hydroxyethyl)thiamine diphosphate + Pyruvate <-> (S)-2-Acetolactate + Thiamine diphosphate in the mitochondria. 2-Acetolactate pyruvate-lyase (carboxylating), mitochondria (EC 2.2.1.6), no gene assigned.
- (R)-3-Hydroxybutanoate + NAD+ <-> Acetoacetate + H+ + NADH in the cytosol. 3-HYDROXYBUTYRATE-DEHYDROGENASE-RXN (EC 1.1.1.30), no gene assigned.
- Hydroxymethylglutaryl CoA <-> Acetoacetate + Acetyl-CoA + H+ in the cytosol. HMGL_2, no gene assigned.
- Acetyl-CoA + 4-hydroxybutyrate <-> 4-Hydroxybutanoyl-CoA + Acetate + H+ in the cytosol. A4HBCT, no gene assigned.
- 4-Hydroxybutanoyl-CoA <-> H2O + Vinylacetyl-CoA in the cytosol. 4-hydroxybutanoyl-CoA dehydratase, no gene assigned.
- 4 H+ + Vinylacetyl-CoA <-> Crotonyl-CoA in the cytosol. VACOAI_2, no gene assigned.
- Glutaconyl-CoA <-> CO2 + Crotonyl-CoA in the cytosol. GCCL, no gene assigned.
- (R)-3-Hydroxybutanoate + NAD+ <-> Acetoacetate + H+ + NADH in the mitochondria. 3-Hydroxybutanoate:NAD+ oxidoreductase, mitochondria (EC 1.1.1.30), no gene assigned.
- Butanal + CoA + NAD+ <-> Butanoyl-CoA + H+ + NADH in the chloroplast. Butanal:NAD+ oxidoreductase (CoA-acylating), chloroplast (EC 1.2.1.10, 1.2.1.57, 1.2.1.87), no gene assigned.
- ATP + Butyrate (n-C4:0) <-> ADP + Butanoyl phosphate in the cytosol. Butyrate kinase (EC 2.7.2.7), no gene assigned.
- Butanoyl-CoA + Phosphate <-> Butanoyl phosphate + CoA in the cytosol. Phosphate butyryltransferase (EC 2.3.1.19), no gene assigned.
- Acetoacetyl-CoA + H+ + NADPH <-> (S)-3-Hydroxybutanoyl-CoA + NADP+ in the cytosol. 3-Hydroxybutanoyl-CoA:NADP+ oxidoreductase (EC 1.1.1.157, 1.1.1.35), no gene assigned.
- Acetoacetyl-CoA + H+ + NADPH <-> (S)-3-Hydroxybutanoyl-CoA + NADP+ in the mitochondria. 3-Hydroxybutanoyl-CoA:NADP+ oxidoreductase, mitochondria (EC 1.1.1.157, 1.1.1.35), no gene assigned.
- (R)-3-Hydroxybutanoate + NAD+ <-> Acetoacetate + H+ + NADH in the peroxisome/glyoxysome. 3-Hydroxybutanoate:NAD+ oxidoreductase, glyoxysome (EC 1.1.1.30), no gene assigned.
- CO2 + H2O <-> H+ + Bicarbonate in the cytosol. HCO3 equilibration reaction (EC 4.2.1.1), no gene assigned.
- 2 H+ + NADH + Succinic semialdehyde <-> 4-hydroxybutyrate + NAD+ in the cytosol. SSAH, no gene assigned.
- H2O + NAD+ + Succinic semialdehyde <-> 2 H+ + NADH + Succinate in the chloroplast. Succinate-semialdehyde:NAD+ oxidoreductase, chloroplast (EC 1.2.1.16, 1.2.1.24), no gene assigned.
- Crotonoyl-CoA + H+ + NADPH <-> Butanoyl-CoA + NADP+ in the cytosol. T2ECR, no gene assigned.